One subsystem of AGORA2 Escherichia coli KTE122, a genome-scale metabolic model of Escherichia coli KTE122, version 2.01: 15 reactions and 21 genes.

1. galactose-6-phosphate isomerase, EC 5.3.1.26
   6-Phospho-D-galactose ⇌ D-Tagatose 6-phosphate  (cytosol)
   Genes: WIK_RS09420 or WP_000151722.1

2. Galactitol-1-phosphate dehydrogenase, EC 1.1.1.251
   Galactitol 1-phosphate + NAD+ ⇌ H+ + NADH + D-Tagatose 6-phosphate  (cytosol)
   Genes: (WP_000844212.1 or WIK_RS07915) or (WIK_RS07915 or WP_000844212.1)

3. galactonate dehydratase, EC 4.2.1.6
   D-Galactonate → 2-Dehydro-3-deoxy-D-galactonate + H2O  (cytosol)
   Genes: WIK_RS23280 or WIK_RS23280

4. 2-dehydro-3-deoxygalactonokinase, EC 2.7.1.58
   2-Dehydro-3-deoxy-D-galactonate + ATP → 2-Dehydro-3-deoxy-D-galactonate 6-phosphate + ADP + H+  (cytosol)
   Genes: WIK_RS23270

5. 2-dehydro-3-deoxy-6-phosphogalactonate aldolase, EC 4.1.2.21
   2-Dehydro-3-deoxy-D-galactonate 6-phosphate ⇌ Glyceraldehyde 3-phosphate + Pyruvate  (cytosol)
   Genes: WIK_RS23275 or WIK_RS02885

6. Tagatose-bisphosphate aldolase, EC 4.1.2.40
   D-Tagatose 1,6-biphosphate ⇌ Dihydroxyacetone phosphate + Glyceraldehyde 3-phosphate  (cytosol)
   Genes: WIK_RS02510

7. galactitol-1-phosphate:NAD+ oxidoreductase
   Galactitol 1-phosphate + NAD+ ⇌ L-Tagatose 6-phosphate + NADH  (cytosol)
   Genes: WP_000844212.1 or WIK_RS07915

8. 3-Ketolactose galactohydrolase
   3-Ketolactose + H2O ⇌ 3-Keto-beta-D-galactose + beta D-glucose  (cytosol)
   Genes: WP_000177868.1 or WIK_RS18875

9. b-galactosidase, EC 3.2.1.23
   H2O + Lactose → D-Galactose + D-glucose  (cytosol)
   Genes: (WIK_RS18875 or WP_000177868.1) or (WP_000177868.1 or WIK_RS18875)

10. Galactokinase, EC 2.7.1.6
   ATP + D-Galactose → ADP + D-galactopyranose 1-phosphate + H+  (cytosol)
   Genes: WIK_RS16605 or WP_000053399.1

11. Galactose-1-Phosphate Uridylyltransferase, EC 2.7.7.10, 2.7.7.64
   D-galactopyranose 1-phosphate + H+ + UTP ⇌ Diphosphate + UDP-D-galactose(2-)  (cytosol)
   Genes: WP_000191517.1 or WIK_RS16600

12. UDPglucose 4-Epimerase, EC 5.1.3.2
   UDPglucose ⇌ UDP-D-galactose(2-)  (cytosol)
   Genes: WP_001265443.1 or WIK_RS16595

13. UDPglucose-Hexose-1-Phosphate Uridylyltransferase, EC 2.7.7.12
   D-galactopyranose 1-phosphate + UDPglucose ⇌ D-Glucose 1-phosphate + UDP-D-galactose(2-)  (cytosol)

14. UTP-Glucose-1-Phosphate Uridylyltransferase, EC 2.7.7.9
   D-Glucose 1-phosphate + H+ + UTP ⇌ Diphosphate + UDPglucose  (cytosol)
   Genes: WIK_RS13965 or WP_000718995.1 or WIK_RS08140

15. 1,4-Lactone hydroxyacylhydrolase
   1,4-Lactone + H2O ⇌ 4-Hydroxyacid + H+  (cytosol)
   Genes: WP_000635534.1

Subsystem: Galactose metabolism